Exchange and demand reactions in ecModel of arx
Subsystem of Kmarx (ecModels, model), a genome-scale metabolic model of ecModel of arx. It holds 365 reactions.

Boundary reactions, extracellular, leaves the system: H2O; H+; ammonium; sulphate; phosphate; myo-inositol; iron; nicotinate; pyridoxine; thiamine; (R)-pantothenate; 4-aminobenzoate; (R,R)-2,3-butanediol; (R)-carnitine; (R)-lactate; (R)-mevalonate; (S)-3-methyl-2-oxopentanoate; (S)-lactate; (S)-malate; 14-demethyllanosterol; 2-isopropylmalate; 2-oxoglutarate; 2-phenylethanol; 2'-deoxyadenosine; 2'-deoxyguanosine; 2'-deoxyinosine; 2'-deoxyuridine; 3-methylbutanal; 5-aminolevulinate; 5-formyltetrahydrofolic acid; 7,8-diaminononanoate; 8-amino-7-oxononanoate; 9H-xanthine; acetaldehyde; acetate; adenine; adenosine 3',5'-bismonophosphate; adenosine; allantoate; allantoin; alpha-D-glucosamine 6-phosphate; alpha-D-glucose; ascorbate; beta-alanine; beta-D-fructose; beta-D-glucose; bicarbonate; biotin; butanoic acid; butyrate; carbon dioxide; cellobiose; choline; citrate; cytidine; cytosine; D-alanine; D-arabinose; D-arginine; D-fructose; D-galactose; D-galacturonate; D-glucitol; D-gluconic acid; D-glucosamine; D-mannitol; D-mannose; D-ornithine; D-proline; D-ribose; D-xylose; decanoate; deoxycytidine; DL-glutamate; dTTP; episterol; ergosta-5,7,22,24(28)-tetraen-3beta-ol; ergosterol; ethanol; ethanolamine; ethyl acetate; fecosterol; FMN; folate; formate; fumarate; gamma-aminobutyrate; glutathione disulfide; glutathione; glycerol; glycolaldehyde; glyoxylate; guanine; guanosine; histamine; inosine; inulin; isoamyl acetate; isoamylol; isobutanol; isobutyl acetate; isobutyraldehyde; isocitrate; L-alanine; L-arabinitol; L-arabinose; L-arginine; L-asparagine; L-aspartate; L-citrulline; L-cysteine; L-glucitol; L-glutamate; L-glutamine; L-glycine; L-histidine; L-homoserine; L-isoleucine; L-leucine; L-lysine; L-methionine; L-ornithine; L-phenylalanine; L-proline; L-selenocysteine; L-serine; L-sorbose; L-threonine; L-tryptophan; L-tyrosine; L-valine; lactose; lanosterol; laurate; linoleate; maltose; melibiose; methanol; myristate; nitrate; nitric oxide; NMN; octanoate; oleate; oxaloacetate; palmitate; palmitoleate; pectin; phenethyl acetate; phenylacetaldehyde.

Boundary reactions, extracellular, leaves the system: potassium; putrescine; pyridoxal; pyruvate; raffinose; ribitol; riboflavin; S-adenosyl-L-methionine; sn-glycero-3-phosphocholine; sodium; spermidine; spermine; starch; stearate; succinate; sucrose; sulphite; taurine; TDP; thymidine; TMP; trehalose; uracil; urea; uridine; vitamin D2; vitamin D3; xanthosine; xylitol; zymosterol; biomass.

Boundary reactions, extracellular, closed by default: oxygen; D-glucose.

Boundary reactions, extracellular, enters the system: H2O; H+; oxygen; D-glucose; ammonium; sulphate; phosphate; myo-inositol; iron; nicotinate; pyridoxine; thiamine; (R)-pantothenate; 4-aminobenzoate; (R,R)-2,3-butanediol; (R)-carnitine; (R)-lactate; (R)-mevalonate; (S)-3-methyl-2-oxopentanoate; (S)-lactate; (S)-malate; 14-demethyllanosterol; 2-isopropylmalate; 2-oxoglutarate; 2-phenylethanol; 2'-deoxyadenosine; 2'-deoxyguanosine; 2'-deoxyinosine; 2'-deoxyuridine; 3-methylbutanal; 5-aminolevulinate; 5-formyltetrahydrofolic acid; 7,8-diaminononanoate; 8-amino-7-oxononanoate; 9H-xanthine; acetaldehyde; acetate; adenine; adenosine 3',5'-bismonophosphate; adenosine; allantoate; allantoin; alpha-D-glucosamine 6-phosphate; alpha-D-glucose; ascorbate; beta-alanine; beta-D-fructose; beta-D-glucose; bicarbonate; biotin; butanoic acid; butyrate; carbon dioxide; cellobiose; choline; citrate; cytidine; cytosine; D-alanine; D-arabinose; D-arginine; D-fructose; D-galactose; D-galacturonate; D-glucitol; D-gluconic acid; D-glucosamine; D-mannitol; D-mannose; D-ornithine; D-proline; D-ribose; D-xylose; decanoate; deoxycytidine; DL-glutamate; dTTP; episterol; ergosta-5,7,22,24(28)-tetraen-3beta-ol; ergosterol; ethanol; ethanolamine; ethyl acetate; fecosterol; FMN; folate; formate; fumarate; gamma-aminobutyrate; glutathione disulfide; glutathione; glycerol; glycolaldehyde; glyoxylate; guanine; guanosine; histamine; inosine; inulin; isoamyl acetate; isoamylol; isobutanol; isobutyl acetate; isobutyraldehyde; isocitrate; L-alanine; L-arabinitol; L-arabinose; L-arginine; L-asparagine; L-aspartate; L-citrulline; L-cysteine; L-glucitol; L-glutamate; L-glutamine; L-glycine; L-histidine; L-homoserine; L-isoleucine; L-leucine; L-lysine; L-methionine; L-ornithine; L-phenylalanine; L-proline; L-selenocysteine; L-serine; L-sorbose; L-threonine; L-tryptophan; L-tyrosine; L-valine; lactose; lanosterol; laurate; linoleate; maltose; melibiose; methanol; myristate; nitrate; nitric oxide; NMN; octanoate; oleate; oxaloacetate; palmitate; palmitoleate; pectin.

Boundary reactions, extracellular, enters the system: phenethyl acetate; phenylacetaldehyde; potassium; putrescine; pyridoxal; pyruvate; raffinose; ribitol; riboflavin; S-adenosyl-L-methionine; sn-glycero-3-phosphocholine; sodium; spermidine; spermine; starch; stearate; succinate; sucrose; sulphite; taurine; TDP; thymidine; TMP; trehalose; uracil; urea; uridine; vitamin D2; vitamin D3; xanthosine; xylitol; zymosterol.